Pathway: Biosynthesis of secondary metabolites - Kushneria phosphatilytica (part 1 of 3)
KEGG pathway kuy01110
Organism: Kushneria phosphatilytica (Prokaryotes > Bacteria > other Gammaproteobacteria > Kushneria)
Genes are placed on KEGG's reference pathway by orthology. The organism may not use every step.
Class: Pathway map

[Valine/isoleucine biosynthesis, pyruvate => valine / 2-oxobutanoate => isoleucine (module M00019, complete in this genome)]
1) Pyruvate <=> (S)-2-Acetolactate. (S)-2-Acetolactate + CO2 <=> 2 Pyruvate (R00226, EC 2.2.1.6). Catalysed by acetolactate synthase I/II/III large subunit: FY550_13645; acetolactate synthase I/III small subunit: ilvN (FY550_13640).
2) (S)-2-Acetolactate <=> 3-Hydroxy-3-methyl-2-oxobutanoic acid (R05071, EC 1.1.1.86). Catalysed by ketol-acid reductoisomerase: ilvC (FY550_13635).
3) 3-Hydroxy-3-methyl-2-oxobutanoic acid <=> (R)-2,3-Dihydroxy-3-methylbutanoate. (R)-2,3-Dihydroxy-3-methylbutanoate + NADP+ <=> 3-Hydroxy-3-methyl-2-oxobutanoic acid + NADPH + H+ (R04440, EC 1.1.1.86). Catalysed by ketol-acid reductoisomerase: ilvC.
- Alternative to steps 2-3: (S)-2-Acetolactate => (R)-2,3-Dihydroxy-3-methylbutanoate. (R)-2,3-Dihydroxy-3-methylbutanoate + NADP+ <=> (S)-2-Acetolactate + NADPH + H+ (R04439, EC 1.1.1.86). Catalysed by ketol-acid reductoisomerase: ilvC.
4) (R)-2,3-Dihydroxy-3-methylbutanoate <=> 3-Methyl-2-oxobutanoic acid. (R)-2,3-Dihydroxy-3-methylbutanoate <=> 3-Methyl-2-oxobutanoic acid + H2O (R04441, EC 4.2.1.9). Catalysed by dihydroxy-acid dehydratase: ilvD (FY550_02255).
5) 3-Methyl-2-oxobutanoic acid <=> L-Valine. L-Valine + 2-Oxoglutarate <=> 3-Methyl-2-oxobutanoic acid + L-Glutamate (R01214, EC 2.6.1.42). Catalysed by branched-chain amino acid aminotransferase: FY550_03155.
6) New starting compound: 2-Oxobutanoate <=> (S)-2-Aceto-2-hydroxybutanoate. Pyruvate + 2-Oxobutanoate <=> (S)-2-Aceto-2-hydroxybutanoate + CO2 (R08648, EC 2.2.1.6). Catalysed by acetolactate synthase I/II/III large subunit: FY550_13645; acetolactate synthase I/III small subunit: ilvN.
7) (S)-2-Aceto-2-hydroxybutanoate <=> (R)-3-Hydroxy-3-methyl-2-oxopentanoate (R05069, EC 1.1.1.86). Catalysed by ketol-acid reductoisomerase: ilvC.
8) (R)-3-Hydroxy-3-methyl-2-oxopentanoate <=> (R)-2,3-Dihydroxy-3-methylpentanoate. (R)-2,3-Dihydroxy-3-methylpentanoate + NADP+ <=> (R)-3-Hydroxy-3-methyl-2-oxopentanoate + NADPH + H+ (R05068, EC 1.1.1.86). Catalysed by ketol-acid reductoisomerase: ilvC.
9) (R)-2,3-Dihydroxy-3-methylpentanoate <=> (S)-3-Methyl-2-oxopentanoic acid. (R)-2,3-Dihydroxy-3-methylpentanoate <=> (S)-3-Methyl-2-oxopentanoic acid + H2O (R05070, EC 4.2.1.9). Catalysed by dihydroxy-acid dehydratase: ilvD.
10) (S)-3-Methyl-2-oxopentanoic acid <=> L-Isoleucine. L-Isoleucine + 2-Oxoglutarate <=> (S)-3-Methyl-2-oxopentanoic acid + L-Glutamate (R02199, EC 2.6.1.42). Catalysed by branched-chain amino acid aminotransferase: FY550_03155.

[Histidine biosynthesis, PRPP => histidine (module M00026, complete in this genome)]
1) 5-Phospho-alpha-D-ribose 1-diphosphate <=> 1-(5-Phospho-D-ribosyl)-ATP. 1-(5-Phospho-D-ribosyl)-ATP + Diphosphate <=> ATP + 5-Phospho-alpha-D-ribose 1-diphosphate (R01071, EC 2.4.2.17). Catalysed by ATP phosphoribosyltransferase: FY550_10035; ATP phosphoribosyltransferase regulatory subunit: FY550_11185.
2) 1-(5-Phospho-D-ribosyl)-ATP <=> Phosphoribosyl-AMP. 1-(5-Phospho-D-ribosyl)-ATP + H2O <=> Phosphoribosyl-AMP + Diphosphate (R04035, EC 3.6.1.31). Catalysed by phosphoribosyl-ATP pyrophosphohydrolase: FY550_12925.
3) Phosphoribosyl-AMP <=> 5-(5-Phospho-D-ribosylaminoformimino)-1-(5-phosphoribosyl)-imidazole-4-carboxamide. Phosphoribosyl-AMP + H2O <=> 5-(5-Phospho-D-ribosylaminoformimino)-1-(5-phosphoribosyl)-imidazole-4-carboxamide (R04037, EC 3.5.4.19). Catalysed by phosphoribosyl-AMP cyclohydrolase: hisI (FY550_08140).
4) 5-(5-Phospho-D-ribosylaminoformimino)-1-(5-phosphoribosyl)-imidazole-4-carboxamide <=> N-(5'-Phospho-D-1'-ribulosylformimino)-5-amino-1-(5''-phospho-D-ribosyl)-4-imidazolecarboxamide (R04640, EC 5.3.1.16). Catalysed by phosphoribosylformimino-5-aminoimidazole carboxamide ribotide isomerase: hisA (FY550_14775).
5) N-(5'-Phospho-D-1'-ribulosylformimino)-5-amino-1-(5''-phospho-D-ribosyl)-4-imidazolecarboxamide <=> D-erythro-1-(Imidazol-4-yl)glycerol 3-phosphate. N-(5'-Phospho-D-1'-ribulosylformimino)-5-amino-1-(5''-phospho-D-ribosyl)-4-imidazolecarboxamide + L-Glutamine <=> D-erythro-1-(Imidazol-4-yl)glycerol 3-phosphate + 1-(5'-Phosphoribosyl)-5-amino-4-imidazolecarboxamide + L-Glutamate (R04558, EC 4.3.2.10). Catalysed by imidazole glycerol-phosphate synthase subunit HisF: hisF (FY550_14780); imidazole glycerol-phosphate synthase subunit HisH: hisH (FY550_14770).
6) D-erythro-1-(Imidazol-4-yl)glycerol 3-phosphate <=> 3-(Imidazol-4-yl)-2-oxopropyl phosphate. D-erythro-1-(Imidazol-4-yl)glycerol 3-phosphate <=> 3-(Imidazol-4-yl)-2-oxopropyl phosphate + H2O (R03457, EC 4.2.1.19). Catalysed by imidazoleglycerol-phosphate dehydratase: hisB (FY550_14765).
7) 3-(Imidazol-4-yl)-2-oxopropyl phosphate <=> L-Histidinol phosphate. L-Histidinol phosphate + 2-Oxoglutarate <=> 3-(Imidazol-4-yl)-2-oxopropyl phosphate + L-Glutamate (R03243, EC 2.6.1.9). Catalysed by histidinol-phosphate aminotransferase: FY550_00530, FY550_14835.
8) L-Histidinol phosphate <=> L-Histidinol. L-Histidinol phosphate + H2O <=> L-Histidinol + Orthophosphate (R03013, EC 3.1.3.15). Catalysed by histidinol-phosphatase: FY550_11810.
9) L-Histidinol <=> L-Histidinal. L-Histidinol + NAD+ <=> L-Histidinal + NADH + H+ (R03012, EC 1.1.1.23). Catalysed by histidinol dehydrogenase: hisD (FY550_10030).
10) L-Histidinal <=> L-Histidine. L-Histidinal + H2O + NAD+ <=> L-Histidine + NADH + H+ (R01163, EC 1.1.1.23). Catalysed by histidinol dehydrogenase: hisD.

[Heme biosynthesis, plants and bacteria, glutamate => heme (module M00121, complete in this genome)]
1) L-Glutamate <=> L-Glutamyl-tRNA(Glu). tRNA(Glu) + L-Glutamate + ATP <=> L-Glutamyl-tRNA(Glu) + Diphosphate + AMP (R05578, EC 6.1.1.17). Catalysed by glutamyl-tRNA synthetase: FY550_05915.
2) L-Glutamyl-tRNA(Glu) <=> (S)-4-Amino-5-oxopentanoate. L-Glutamyl-tRNA(Glu) + NADPH + H+ <=> (S)-4-Amino-5-oxopentanoate + tRNA(Glu) + NADP+ (R04109, EC 1.2.1.70). Catalysed by glutamyl-tRNA reductase: FY550_10285.
3) (S)-4-Amino-5-oxopentanoate <=> 5-Aminolevulinate. 5-Aminolevulinate <=> (S)-4-Amino-5-oxopentanoate (R02272, EC 5.4.3.8). Catalysed by glutamate-1-semialdehyde 2,1-aminomutase: hemL (FY550_16685).
4) 5-Aminolevulinate <=> Porphobilinogen. 2 5-Aminolevulinate <=> Porphobilinogen + 2 H2O (R00036, EC 4.2.1.24). Catalysed by porphobilinogen synthase: hemB (FY550_12950).
5) Porphobilinogen <=> Hydroxymethylbilane. 4 Porphobilinogen + H2O <=> Hydroxymethylbilane + 4 Ammonia (R00084, EC 2.5.1.61). Catalysed by hydroxymethylbilane synthase: hemC (FY550_00755).
6) Hydroxymethylbilane <=> Uroporphyrinogen III. Hydroxymethylbilane <=> Uroporphyrinogen III + H2O (R03165, EC 4.2.1.75). Catalysed by uroporphyrinogen-III synthase: FY550_00760.
7) Uroporphyrinogen III <=> Coproporphyrinogen III. Uroporphyrinogen III <=> Coproporphyrinogen III + 4 CO2 (R03197, EC 4.1.1.37). Catalysed by uroporphyrinogen decarboxylase: hemE (FY550_00365).
8) Coproporphyrinogen III <=> Protoporphyrinogen IX. Coproporphyrinogen III + Oxygen <=> Protoporphyrinogen IX + 2 CO2 + 2 H2O (R03220, EC 1.3.3.3). Catalysed by coproporphyrinogen III oxidase: hemF (FY550_03405).
9) Protoporphyrinogen IX => Protoporphyrin. Protoporphyrinogen IX + 3 Oxygen <=> Protoporphyrin + 3 Hydrogen peroxide (R03222, EC 1.3.3.4). Catalysed by protoporphyrinogen/coproporphyrinogen III oxidase: hemG (FY550_04570). Alternatively: Protoporphyrinogen IX + 3 Acceptor <=> Protoporphyrin + 3 Reduced acceptor (R12605, EC 1.3.99.-). Catalysed by protoporphyrinogen IX oxidase: FY550_16670.
10) Protoporphyrin <=> Heme. Protoporphyrin + Fe2+ <=> Heme + 2 H+ (R00310, EC 4.98.1.1). Catalysed by protoporphyrin/coproporphyrin ferrochelatase: FY550_05065.

[Riboflavin biosynthesis, plants and bacteria, GTP => riboflavin/FMN/FAD (module M00125, complete in this genome)]
1) GTP <=> 2,5-Diamino-6-(5-phospho-D-ribosylamino)pyrimidin-4(3H)-one. GTP + 4 H2O <=> Formate + 2,5-Diamino-6-(5-phospho-D-ribosylamino)pyrimidin-4(3H)-one + 2 Orthophosphate (R00425, EC 3.5.4.25). Catalysed by GTP cyclohydrolase II: ribA (FY550_00360), ribA (FY550_09535); 3,4-dihydroxy 2-butanone 4-phosphate synthase / GTP cyclohydrolase II: FY550_11935.
2) 2,5-Diamino-6-(5-phospho-D-ribosylamino)pyrimidin-4(3H)-one <=> 5-Amino-6-(5'-phosphoribosylamino)uracil. 2,5-Diamino-6-(5-phospho-D-ribosylamino)pyrimidin-4(3H)-one + H2O <=> 5-Amino-6-(5'-phosphoribosylamino)uracil + Ammonia (R03459, EC 3.5.4.26). Catalysed by diaminohydroxyphosphoribosylaminopyrimidine deaminase / 5-amino-6-(5-phosphoribosylamino)uracil reductase: FY550_09530, ribD (FY550_11940).
3) 5-Amino-6-(5'-phosphoribosylamino)uracil <=> 5-Amino-6-(5'-phospho-D-ribitylamino)uracil. 5-Amino-6-(5'-phospho-D-ribitylamino)uracil + NADP+ <=> 5-Amino-6-(5'-phosphoribosylamino)uracil + NADPH + H+ (R03458, EC 1.1.1.193). Catalysed by diaminohydroxyphosphoribosylaminopyrimidine deaminase / 5-amino-6-(5-phosphoribosylamino)uracil reductase: FY550_09530, ribD.
4) 5-Amino-6-(5'-phospho-D-ribitylamino)uracil <=> 5-Amino-6-(1-D-ribitylamino)uracil. 5-Amino-6-(5'-phospho-D-ribitylamino)uracil + H2O <=> 5-Amino-6-(1-D-ribitylamino)uracil + Orthophosphate (R07280, EC 3.1.3.104). Catalysed by FMN hydrolase / 5-amino-6-(5-phospho-D-ribitylamino)uracil phosphatase: FY550_00720.
5) New starting compound: D-Ribulose 5-phosphate <=> L-3,4-Dihydroxybutan-2-one 4-phosphate. D-Ribulose 5-phosphate <=> L-3,4-Dihydroxybutan-2-one 4-phosphate + Formate (R07281, EC 4.1.99.12). Catalysed by 3,4-dihydroxy 2-butanone 4-phosphate synthase / GTP cyclohydrolase II: FY550_11935.
6) 5-Amino-6-(1-D-ribitylamino)uracil + L-3,4-Dihydroxybutan-2-one 4-phosphate <=> 6,7-Dimethyl-8-(D-ribityl)lumazine. 5-Amino-6-(1-D-ribitylamino)uracil + L-3,4-Dihydroxybutan-2-one 4-phosphate <=> 6,7-Dimethyl-8-(D-ribityl)lumazine + 2 H2O + Orthophosphate (R04457, EC 2.5.1.78). Catalysed by 6,7-dimethyl-8-ribityllumazine synthase: ribE (FY550_11930).
7) 6,7-Dimethyl-8-(D-ribityl)lumazine <=> Riboflavin. 2 6,7-Dimethyl-8-(D-ribityl)lumazine <=> Riboflavin + 5-Amino-6-(1-D-ribitylamino)uracil (R00066, EC 2.5.1.9). Catalysed by riboflavin synthase: FY550_09020.
8) Riboflavin <=> FMN. ATP + Riboflavin <=> ADP + FMN (R00549, EC 2.7.1.26). Catalysed by riboflavin kinase / FMN adenylyltransferase: ribF (FY550_13740).
9) FMN <=> FAD. ATP + FMN <=> Diphosphate + FAD (R00161, EC 2.7.7.2). Catalysed by riboflavin kinase / FMN adenylyltransferase: ribF.

[Ubiquinone biosynthesis, prokaryotes, chorismate (+ polyprenyl-PP) => ubiquinol (module M00117, complete in this genome)]
1) Chorismate <=> 4-Hydroxybenzoate. 4-Hydroxybenzoate + Pyruvate <=> Chorismate (R01302, EC 4.1.3.40). Catalysed by chorismate lyase: FY550_16485.
2) 4-Hydroxybenzoate + all-trans-Polyprenyl diphosphate <=> 4-Hydroxy-3-polyprenylbenzoate. all-trans-Polyprenyl diphosphate + 4-Hydroxybenzoate <=> 4-Hydroxy-3-polyprenylbenzoate + Diphosphate (R05000, EC 2.5.1.39). Catalysed by 4-hydroxybenzoate polyprenyltransferase: FY550_16490.
3) 4-Hydroxy-3-polyprenylbenzoate <=> 2-Polyprenylphenol. 2-Polyprenylphenol + CO2 <=> 4-Hydroxy-3-polyprenylbenzoate (R04985, EC 4.1.1.98). Catalysed by 4-hydroxy-3-polyprenylbenzoate decarboxylase: ubiD (FY550_12980); flavin prenyltransferase: FY550_15890.
4) 2-Polyprenylphenol <=> 2-Polyprenyl-6-hydroxyphenol. 2-Polyprenylphenol + NADPH + H+ + Oxygen <=> 2-Polyprenyl-6-hydroxyphenol + NADP+ + H2O (R08768, EC 1.14.13.240). Catalysed by 2-polyprenylphenol 6-hydroxylase: FY550_00230.
5) 2-Polyprenyl-6-hydroxyphenol <=> 2-Polyprenyl-6-methoxyphenol. 2-Polyprenyl-6-hydroxyphenol + S-Adenosyl-L-methionine <=> 2-Polyprenyl-6-methoxyphenol + S-Adenosyl-L-homocysteine (R08769, EC 2.1.1.222). Catalysed by 2-polyprenyl-6-hydroxyphenyl methylase / 3-demethylubiquinone-9 3-methyltransferase: ubiG (FY550_08245).
6) 2-Polyprenyl-6-methoxyphenol <=> 2-Methoxy-6-all-trans-polyprenyl-1,4-benzoquinol. 2-Polyprenyl-6-methoxyphenol + Oxygen <=> 2-Methoxy-6-all-trans-polyprenyl-1,4-benzoquinol + H2O (R12658, EC 1.14.13.-). Catalysed by 2-octaprenyl-6-methoxyphenol hydroxylase: ubiH (FY550_00225).
7) 2-Methoxy-6-all-trans-polyprenyl-1,4-benzoquinol <=> 5-Methoxy-2-methyl-3-(all-trans-polyprenyl)benzene-1,4-diol. S-Adenosyl-L-methionine + 2-Methoxy-6-all-trans-polyprenyl-1,4-benzoquinol <=> S-Adenosyl-L-homocysteine + 5-Methoxy-2-methyl-3-(all-trans-polyprenyl)benzene-1,4-diol (R09737, EC 2.1.1.201). Catalysed by demethylmenaquinone methyltransferase / 2-methoxy-6-polyprenyl-1,4-benzoquinol methylase: ubiE (FY550_12910).
8) 5-Methoxy-2-methyl-3-(all-trans-polyprenyl)benzene-1,4-diol <=> 3-Demethylubiquinol. 5-Methoxy-2-methyl-3-(all-trans-polyprenyl)benzene-1,4-diol + Reduced acceptor + Oxygen <=> 3-Demethylubiquinol + Acceptor + H2O (R12067, EC 1.14.99.60). Catalysed by 3-demethoxyubiquinol 3-hydroxylase: FY550_00110; 3-demethoxyubiquinol 3-hydroxylase: coq7 (FY550_05130).
9) 3-Demethylubiquinol <=> Ubiquinol. S-Adenosyl-L-methionine + 3-Demethylubiquinol <=> S-Adenosyl-L-homocysteine + Ubiquinol (R12657, EC 2.1.1.64). Catalysed by 2-polyprenyl-6-hydroxyphenyl methylase / 3-demethylubiquinone-9 3-methyltransferase: ubiG.

[Shikimate pathway, phosphoenolpyruvate + erythrose-4P => chorismate (module M00022, complete in this genome)]
1) Phosphoenolpyruvate + D-Erythrose 4-phosphate <=> 2-Dehydro-3-deoxy-D-arabino-heptonate 7-phosphate. Phosphoenolpyruvate + D-Erythrose 4-phosphate + H2O <=> 2-Dehydro-3-deoxy-D-arabino-heptonate 7-phosphate + Orthophosphate (R01826, EC 2.5.1.54). Catalysed by 3-deoxy-7-phosphoheptulonate synthase: FY550_07520, FY550_12965.
2) 2-Dehydro-3-deoxy-D-arabino-heptonate 7-phosphate <=> 3-Dehydroquinate. 2-Dehydro-3-deoxy-D-arabino-heptonate 7-phosphate <=> 3-Dehydroquinate + Orthophosphate (R03083, EC 4.2.3.4). Catalysed by 3-dehydroquinate synthase: aroB (FY550_12800).
3) 3-Dehydroquinate <=> 3-Dehydroshikimate. 3-Dehydroquinate <=> 3-Dehydroshikimate + H2O (R03084, EC 4.2.1.10). Catalysed by 3-dehydroquinate dehydratase II: aroQ (FY550_15985).
4) 3-Dehydroshikimate <=> Shikimate. Shikimate + NADP+ <=> 3-Dehydroshikimate + NADPH + H+ (R02413, EC 1.1.1.25). Catalysed by shikimate dehydrogenase: aroE (FY550_03410).
5) Shikimate <=> Shikimate 3-phosphate. ATP + Shikimate <=> ADP + Shikimate 3-phosphate (R02412, EC 2.7.1.71). Catalysed by shikimate kinase: aroK (FY550_12805).
6) Shikimate 3-phosphate <=> 5-O-(1-Carboxyvinyl)-3-phosphoshikimate. Phosphoenolpyruvate + Shikimate 3-phosphate <=> Orthophosphate + 5-O-(1-Carboxyvinyl)-3-phosphoshikimate (R03460, EC 2.5.1.19). Catalysed by cyclohexadieny/prephenate dehydrogenase / 3-phosphoshikimate 1-carboxyvinyltransferase: FY550_09790.
7) 5-O-(1-Carboxyvinyl)-3-phosphoshikimate <=> Chorismate. 5-O-(1-Carboxyvinyl)-3-phosphoshikimate <=> Chorismate + Orthophosphate (R01714, EC 4.2.3.5). Catalysed by chorismate synthase: aroC (FY550_06425).

[Tryptophan biosynthesis, chorismate => tryptophan (module M00023, complete in this genome)]
1) Chorismate <=> Anthranilate. Chorismate + Ammonia <=> Anthranilate + Pyruvate + H2O (R00985, EC 4.1.3.27). Catalysed by anthranilate synthase component I: FY550_10425; anthranilate synthase component II: FY550_10420. Alternatively: Chorismate + L-Glutamine <=> Anthranilate + Pyruvate + L-Glutamate (R00986, EC 4.1.3.27). Catalysed by anthranilate synthase component I: FY550_10425; anthranilate synthase component II: FY550_10420.
2) Anthranilate <=> N-(5-Phospho-D-ribosyl)anthranilate. N-(5-Phospho-D-ribosyl)anthranilate + Diphosphate <=> Anthranilate + 5-Phospho-alpha-D-ribose 1-diphosphate (R01073, EC 2.4.2.18). Catalysed by anthranilate phosphoribosyltransferase: trpD (FY550_10415).
3) N-(5-Phospho-D-ribosyl)anthranilate <=> 1-(2-Carboxyphenylamino)-1-deoxy-D-ribulose 5-phosphate (R03509, EC 5.3.1.24). Catalysed by phosphoribosylanthranilate isomerase: FY550_06480.
4) 1-(2-Carboxyphenylamino)-1-deoxy-D-ribulose 5-phosphate <=> Indoleglycerol phosphate. 1-(2-Carboxyphenylamino)-1-deoxy-D-ribulose 5-phosphate <=> Indoleglycerol phosphate + CO2 + H2O (R03508, EC 4.1.1.48). Catalysed by indole-3-glycerol phosphate synthase: trpC (FY550_10410).
5) Indoleglycerol phosphate <=> L-Tryptophan. L-Serine + Indoleglycerol phosphate <=> L-Tryptophan + D-Glyceraldehyde 3-phosphate + H2O (R02722, EC 4.2.1.20). Catalysed by tryptophan synthase alpha chain: FY550_06490, FY550_16475; tryptophan synthase beta chain: trpB (FY550_06485), trpB (FY550_16470).

[Threonine biosynthesis, aspartate => homoserine => threonine (module M00018, complete in this genome)]
1) L-Aspartate <=> 4-Phospho-L-aspartate. ATP + L-Aspartate <=> ADP + 4-Phospho-L-aspartate (R00480, EC 2.7.2.4). Catalysed by aspartate kinase: FY550_04170.
2) 4-Phospho-L-aspartate <=> L-Aspartate 4-semialdehyde. L-Aspartate 4-semialdehyde + Orthophosphate + NADP+ <=> 4-Phospho-L-aspartate + NADPH + H+ (R02291, EC 1.2.1.11). Catalysed by aspartate-semialdehyde dehydrogenase: asd (FY550_06465).
3) L-Aspartate 4-semialdehyde <=> L-Homoserine. L-Homoserine + NAD+ <=> L-Aspartate 4-semialdehyde + NADH + H+ (R01773, EC 1.1.1.3). Catalysed by homoserine dehydrogenase: FY550_13400. Alternatively: L-Homoserine + NADP+ <=> L-Aspartate 4-semialdehyde + NADPH + H+ (R01775, EC 1.1.1.3). Catalysed by homoserine dehydrogenase: FY550_13400.
4) L-Homoserine <=> O-Phospho-L-homoserine. ATP + L-Homoserine <=> ADP + O-Phospho-L-homoserine (R01771, EC 2.7.1.39). Catalysed by homoserine kinase type II: FY550_02465.
5) O-Phospho-L-homoserine <=> L-Threonine. O-Phospho-L-homoserine + H2O <=> L-Threonine + Orthophosphate (R01466, EC 4.2.3.1). Catalysed by threonine synthase: FY550_13395.

[Lycopene biosynthesis, geranylgeranyl-PP => lycopene (module M00097, complete in this genome)]
1) Geranylgeranyl diphosphate <=> Prephytoene diphosphate. 2 Geranylgeranyl diphosphate <=> Diphosphate + Prephytoene diphosphate (R02065, EC 2.5.1.32). Catalysed by 15-cis-phytoene synthase: FY550_10205.
2) Prephytoene diphosphate <=> 15-cis-Phytoene. Prephytoene diphosphate <=> Diphosphate + 15-cis-Phytoene (R04218, EC 2.5.1.32). Catalysed by 15-cis-phytoene synthase: FY550_10205.
3) 15-cis-Phytoene <=> 15,9'-dicis-Phytofluene. Reaction R09653. No gene is listed for this step.
4) 15,9'-dicis-Phytofluene <=> 9,15,9'-tricis-zeta-Carotene. Reaction R09654. No gene is listed for this step.
5) 9,15,9'-tricis-zeta-Carotene <=> 9,9'-dicis-zeta-Carotene. Reaction R09655. No gene is listed for this step.
6) 9,9'-dicis-zeta-Carotene <=> 7,9,9'-tricis-Neurosporene. Reaction R09656. No gene is listed for this step.
7) 7,9,9'-tricis-Neurosporene <=> 7,9,7',9'-tetracis-Lycopene. Reaction R09658. No gene is listed for this step.
8) 7,9,7',9'-tetracis-Lycopene <=> Lycopene. Reaction R07512. No gene is listed for this step.
9) From the product of step 2: 15-cis-Phytoene <=> all-trans-Phytofluene. 15-cis-Phytoene + Acceptor <=> all-trans-Phytofluene + Reduced acceptor (R09692, EC 1.3.99.28, 1.3.99.29, 1.3.99.31). Catalysed by phytoene desaturase: crtI (FY550_10200).
10) all-trans-Phytofluene <=> all-trans-zeta-Carotene. all-trans-Phytofluene + Acceptor <=> all-trans-zeta-Carotene + Reduced acceptor (R04787, EC 1.3.99.28, 1.3.99.29, 1.3.99.31). Catalysed by phytoene desaturase: crtI.
11) all-trans-zeta-Carotene <=> all-trans-Neurosporene. all-trans-zeta-Carotene + Reduced acceptor + Oxygen <=> all-trans-Neurosporene + 2 H2O + Acceptor (R04798, EC 1.3.99.26, 1.3.99.28, 1.3.99.31). Catalysed by phytoene desaturase: crtI.
12) all-trans-Neurosporene <=> Lycopene. all-trans-Neurosporene + Reduced acceptor + Oxygen <=> Lycopene + Acceptor + 2 H2O (R04800, EC 1.3.99.26, 1.3.99.31). Catalysed by phytoene desaturase: crtI.

[Leucine biosynthesis, 2-oxoisovalerate => 2-oxoisocaproate (module M00432, complete in this genome)]
1) 3-Methyl-2-oxobutanoic acid + Acetyl-CoA <=> alpha-Isopropylmalate. alpha-Isopropylmalate + CoA <=> Acetyl-CoA + 3-Methyl-2-oxobutanoic acid + H2O (R01213, EC 2.3.3.13). Catalysed by 2-isopropylmalate synthase: FY550_06235.
2) alpha-Isopropylmalate <=> (2R,3S)-3-Isopropylmalate. alpha-Isopropylmalate <=> 2-Isopropylmaleate + H2O (R03968, EC 4.2.1.33). Catalysed by 3-isopropylmalate/(R)-2-methylmalate dehydratase large subunit: leuC (FY550_06445); 3-isopropylmalate/(R)-2-methylmalate dehydratase small subunit: leuD (FY550_06450). Then: (2R,3S)-3-Isopropylmalate <=> 2-Isopropylmaleate + H2O (R04001, EC 4.2.1.33). Catalysed by 3-isopropylmalate/(R)-2-methylmalate dehydratase large subunit: leuC; 3-isopropylmalate/(R)-2-methylmalate dehydratase small subunit: leuD.
3) (2R,3S)-3-Isopropylmalate => 4-Methyl-2-oxopentanoate. (2R,3S)-3-Isopropylmalate + NAD+ <=> (2S)-2-Isopropyl-3-oxosuccinate + NADH + H+ (R04426, EC 1.1.1.85). Catalysed by 3-isopropylmalate dehydrogenase: leuB (FY550_06455). Then: 4-Methyl-2-oxopentanoate + CO2 <=> (2S)-2-Isopropyl-3-oxosuccinate (R01652). Non-enzymatic.

[Aerobactin biosynthesis, lysine => aerobactin (module M00918, complete in this genome)]
1) L-Lysine <=> N6-Hydroxy-L-lysine. L-Lysine + Oxygen + NADPH + H+ <=> N6-Hydroxy-L-lysine + NADP+ + H2O (R00448, EC 1.14.13.59). Catalysed by lysine N6-hydroxylase: FY550_02650.
2) N6-Hydroxy-L-lysine <=> N6-Acetyl-N6-hydroxy-L-lysine. Acetyl-CoA + N6-Hydroxy-L-lysine <=> CoA + N6-Acetyl-N6-hydroxy-L-lysine (R03168, EC 2.3.1.102). Catalysed by acetyl CoA:N6-hydroxylysine acetyl transferase: FY550_02640.
3) N6-Acetyl-N6-hydroxy-L-lysine + Citrate <=> N2-Citryl-N6-acetyl-N6-hydroxy-L-lysine. Citrate + N6-Acetyl-N6-hydroxy-L-lysine + ATP <=> N2-Citryl-N6-acetyl-N6-hydroxy-L-lysine + AMP + Diphosphate (R10090, EC 6.3.2.38). Catalysed by N2-citryl-N6-acetyl-N6-hydroxylysine synthase: FY550_02635.
4) N2-Citryl-N6-acetyl-N6-hydroxy-L-lysine <=> Aerobactin. N2-Citryl-N6-acetyl-N6-hydroxy-L-lysine + N6-Acetyl-N6-hydroxy-L-lysine + ATP <=> Aerobactin + AMP + Diphosphate (R10091, EC 6.3.2.39). Catalysed by aerobactin synthase: FY550_02645.

[Zeaxanthin biosynthesis, lycopene => beta-carotene => zeaxanthin (module M01045, complete in this genome)]
1) Lycopene <=> gamma-Carotene (R05341, EC 5.5.1.19). Catalysed by lycopene beta-cyclase: FY550_10210.
2) gamma-Carotene <=> beta-Carotene (R03824, EC 5.5.1.19). Catalysed by lycopene beta-cyclase: FY550_10210.
3) beta-Carotene <=> beta-Cryptoxanthin. beta-Carotene + 2 Reduced ferredoxin + H+ + Oxygen <=> beta-Cryptoxanthin + 2 Oxidized ferredoxin + H2O (R07558, EC 1.14.15.24). Catalysed by beta-carotene 3-hydroxylase: FY550_13715.
4) beta-Cryptoxanthin <=> Zeaxanthin. beta-Cryptoxanthin + 2 Reduced ferredoxin + H+ + Oxygen <=> Zeaxanthin + 2 Oxidized ferredoxin + H2O (R07559, EC 1.14.15.24). Catalysed by beta-carotene 3-hydroxylase: FY550_13715.

[Cysteine biosynthesis, serine => cysteine (module M00021, complete in this genome)]
1) L-Serine <=> O-Acetyl-L-serine. L-Serine + Acetyl-CoA <=> O-Acetyl-L-serine + CoA (R00586, EC 2.3.1.30). Catalysed by serine O-acetyltransferase: cysE (FY550_03485), FY550_06435.
2) O-Acetyl-L-serine + Hydrogen sulfide <=> L-Cysteine. O-Acetyl-L-serine + Hydrogen sulfide <=> L-Cysteine + Acetate (R00897, EC 2.5.1.47). Catalysed by cysteine synthase: cysK (FY550_10695).

[C5 isoprenoid biosynthesis, non-mevalonate pathway (module M00096, partly present)]
1) D-Glyceraldehyde 3-phosphate + Pyruvate <=> 1-Deoxy-D-xylulose 5-phosphate. Pyruvate + D-Glyceraldehyde 3-phosphate <=> 1-Deoxy-D-xylulose 5-phosphate + CO2 (R05636, EC 2.2.1.7). Catalysed by 1-deoxy-D-xylulose-5-phosphate synthase: FY550_00340.
2) 1-Deoxy-D-xylulose 5-phosphate <=> 2-C-Methyl-D-erythritol 4-phosphate. 2-C-Methyl-D-erythritol 4-phosphate + NADP+ <=> 1-Deoxy-D-xylulose 5-phosphate + NADPH + H+ (R05688, EC 1.1.1.267). Catalysed by 1-deoxy-D-xylulose-5-phosphate reductoisomerase: FY550_13055.
3) 2-C-Methyl-D-erythritol 4-phosphate <=> 4-(Cytidine 5'-diphospho)-2-C-methyl-D-erythritol. 2-C-Methyl-D-erythritol 4-phosphate + CTP <=> 4-(Cytidine 5'-diphospho)-2-C-methyl-D-erythritol + Diphosphate (R05633, EC 2.7.7.60). Catalysed by 2-C-methyl-D-erythritol 4-phosphate cytidylyltransferase: FY550_12180.
4) 4-(Cytidine 5'-diphospho)-2-C-methyl-D-erythritol <=> 2-Phospho-4-(cytidine 5'-diphospho)-2-C-methyl-D-erythritol. 4-(Cytidine 5'-diphospho)-2-C-methyl-D-erythritol + ATP <=> 2-Phospho-4-(cytidine 5'-diphospho)-2-C-methyl-D-erythritol + ADP (R05634, EC 2.7.1.148). Catalysed by 4-diphosphocytidyl-2-C-methyl-D-erythritol kinase: ispE (FY550_10300).
5) 2-Phospho-4-(cytidine 5'-diphospho)-2-C-methyl-D-erythritol <=> 2-C-Methyl-D-erythritol 2,4-cyclodiphosphate. 2-Phospho-4-(cytidine 5'-diphospho)-2-C-methyl-D-erythritol <=> 2-C-Methyl-D-erythritol 2,4-cyclodiphosphate + CMP (R05637, EC 4.6.1.12). Catalysed by 2-C-methyl-D-erythritol 2,4-cyclodiphosphate synthase: ispF (FY550_12175).
6) 2-C-Methyl-D-erythritol 2,4-cyclodiphosphate <=> 1-Hydroxy-2-methyl-2-butenyl 4-diphosphate. 2-C-Methyl-D-erythritol 2,4-cyclodiphosphate + 2 Reduced ferredoxin <=> 1-Hydroxy-2-methyl-2-butenyl 4-diphosphate + H2O + 2 Oxidized ferredoxin (R08689, EC 1.17.7.1). Catalysed by (E)-4-hydroxy-3-methylbut-2-enyl-diphosphate synthase: ispG (FY550_03445). Alternatively: 1-Hydroxy-2-methyl-2-butenyl 4-diphosphate + H2O + Oxidized flavodoxin <=> 2-C-Methyl-D-erythritol 2,4-cyclodiphosphate + Reduced flavodoxin (R10859, EC 1.17.7.3). Catalysed by (E)-4-hydroxy-3-methylbut-2-enyl-diphosphate synthase: ispG.
7) 1-Hydroxy-2-methyl-2-butenyl 4-diphosphate <=> Isopentenyl diphosphate. 1-Hydroxy-2-methyl-2-butenyl 4-diphosphate + 2 Reduced ferredoxin + 2 H+ <=> Isopentenyl diphosphate + 2 Oxidized ferredoxin + H2O (R05884, EC 1.17.7.4). Catalysed by 4-hydroxy-3-methylbut-2-en-1-yl diphosphate reductase: ispH (FY550_13720).
8) Isopentenyl diphosphate <=> Dimethylallyl diphosphate. Reaction R01123. No gene is listed for this step.

[Lysine biosynthesis, DAP aminotransferase pathway, aspartate => lysine (module M00527, partly present)]
1) L-Aspartate <=> 4-Phospho-L-aspartate. Reaction R00480 (FY550_04170), as in step 1 of module M00018.
2) 4-Phospho-L-aspartate <=> L-Aspartate 4-semialdehyde. Reaction R02291 (asd), as in step 2 of module M00018.
3) L-Aspartate 4-semialdehyde <=> (2S,4S)-4-Hydroxy-2,3,4,5-tetrahydrodipicolinate. L-Aspartate 4-semialdehyde + Pyruvate <=> (2S,4S)-4-Hydroxy-2,3,4,5-tetrahydrodipicolinate + H2O (R10147, EC 4.3.3.7). Catalysed by 4-hydroxy-tetrahydrodipicolinate synthase: FY550_04815.
4) (2S,4S)-4-Hydroxy-2,3,4,5-tetrahydrodipicolinate <=> 2,3,4,5-Tetrahydrodipicolinate. 2,3,4,5-Tetrahydrodipicolinate + NAD+ + H2O <=> (2S,4S)-4-Hydroxy-2,3,4,5-tetrahydrodipicolinate + NADH + H+ (R04198, EC 1.17.1.8). Catalysed by 4-hydroxy-tetrahydrodipicolinate reductase: dapB (FY550_14365). Alternatively: 2,3,4,5-Tetrahydrodipicolinate + NADP+ + H2O <=> (2S,4S)-4-Hydroxy-2,3,4,5-tetrahydrodipicolinate + NADPH + H+ (R04199, EC 1.17.1.8). Catalysed by 4-hydroxy-tetrahydrodipicolinate reductase: dapB.
5) 2,3,4,5-Tetrahydrodipicolinate <=> LL-2,6-Diaminoheptanedioate. Reaction R07613. No gene is listed for this step.
